C_acetobutylicum (DriesClose/Validation-PaRMMoSaHN): D-galactose degradation IV
Organism: an organism or community that the file does not name
26 reactions and 7 genes.

1. Glycerol:NAD+ oxidoreductase, EC 1.1.1.1
   NAD + Glycerol <=> H+ + NADH + D-Glyceraldehyde  (cytosol)
   Genes: BCPNCO_10105 or BCPNCO_17245 or BCPNCO_19285 or BCPNCO_19935

2. Glycerol:NADP+ oxidoreductase, EC 1.1.1.2
   NADP + Glycerol <=> H+ + NADPH + D-Glyceraldehyde  (cytosol)
   Genes: BCPNCO_10105 or BCPNCO_16855 or BCPNCO_16860 or BCPNCO_17335

3. Xylitol:NADP+ oxidoreductase, EC 1.1.1.21, 1.1.1.139
   NADP + Xylitol <=> H+ + NADPH + Xylose  (cytosol)
   Genes: BCPNCO_10105

4. L-Arabitol:NAD+ 1-oxidoreductase, EC 1.1.1.21, 1.1.1.139
   NAD + L-Lyxitol <=> H+ + NADH + L-Arabinose  (cytosol)
   Genes: BCPNCO_10105

5. L-Arabitol:NADP+ 1-oxidoreductase, EC 1.1.1.21, 1.1.1.139
   NADP + L-Lyxitol <=> H+ + NADPH + L-Arabinose  (cytosol)
   Genes: BCPNCO_10105

6. D-Glucitol:NADP+ 1-oxidoreductase, EC 1.1.1.21, 1.1.1.139
   NADP + Sorbitol <=> H+ + D-Glucose + NADPH  (cytosol)
   Genes: BCPNCO_10105

7. Propane-1,2-diol:NAD+ 1-oxidoreductase, EC 1.1.1.21, 1.1.1.139
   NADP + 1,2-Propanediol <=> H+ + NADPH + Lactaldehyde  (cytosol)
   Genes: BCPNCO_10105

8. Lactaldehyde:NAD+ 1-oxidoreductase, EC 1.1.1.21, 1.1.1.139
   NAD + Lactaldehyde <=> H+ + NADH + 2-Oxopropanal  (cytosol)
   Genes: BCPNCO_10105

9. (R)-Lactaldehyde:NAD+ oxidoreductase, EC 1.1.1.78
   NAD + D-Lactaldehyde <=> H+ + NADH + 2-Oxopropanal  (cytosol)
   Genes: BCPNCO_10105

10. Lactaldehyde:NAD+ 1-oxidoreductase, EC 1.1.1.21, 1.1.1.139
   NAD + L-Lactaldehyde <=> H+ + NADH + 2-Oxopropanal  (cytosol)
   Genes: BCPNCO_10105

11. Alditol:NAD+ 1-oxidoreductase, EC 1.1.1.21, 1.1.1.139
   NAD + Alditol <=> H+ + NADH + Aldose  (cytosol)
   Genes: BCPNCO_10105

12. Alditol:NADP+ 1-oxidoreductase, EC 1.1.1.21, 1.1.1.139
   NADP + Alditol <=> H+ + NADPH + Aldose  (cytosol)
   Genes: BCPNCO_10105

13. galactitol:NAD+ 1-oxidoreductase, EC 1.1.1.21, 1.1.1.139
   H+ + NADH + Galactose <=> NAD + Dulcose  (cytosol)
   Genes: BCPNCO_10105

14. galactitol:NADP+ 1-oxidoreductase, EC 1.1.1.21, 1.1.1.139
   H+ + NADPH + Galactose <=> NADP + Dulcose  (cytosol)
   Genes: BCPNCO_10105

15. galactitol:NAD+ 1-oxidoreductase, EC 1.1.1.21, 1.1.1.139
   H+ + NADH + beta D-Galactose <=> NAD + Dulcose  (cytosol)
   Genes: BCPNCO_10105

16. galactitol:NAD+ 1-oxidoreductase, EC 1.1.1.21, 1.1.1.139
   H+ + NADH + alpha-D-Galactose <=> NAD + Dulcose  (cytosol)
   Genes: BCPNCO_10105

17. galactitol:NADP+ 1-oxidoreductase, EC 1.1.1.21, 1.1.1.139
   H+ + NADPH + beta D-Galactose <=> NADP + Dulcose  (cytosol)
   Genes: BCPNCO_10105

18. galactitol:NADP+ 1-oxidoreductase, EC 1.1.1.21, 1.1.1.139
   H+ + NADPH + alpha-D-Galactose <=> NADP + Dulcose  (cytosol)
   Genes: BCPNCO_10105

19. xylitol:NADP+ oxidoreductase, EC 1.1.1.21, 1.1.1.139
   NADP + Xylitol <=> H+ + NADPH + alpha-D-Xylose  (cytosol)
   Genes: BCPNCO_10105

20. xylitol:NADP+ oxidoreductase, EC 1.1.1.21, 1.1.1.139
   NADP + Xylitol <=> H+ + NADPH + beta-D-Xylose  (cytosol)
   Genes: BCPNCO_10105

21. L-Arabitol:NAD+ 1-oxidoreductase, EC 1.1.1.21, 1.1.1.139
   NAD + L-Lyxitol <=> H+ + NADH + beta-L-Arabinose  (cytosol)
   Genes: BCPNCO_10105

22. L-Arabitol:NADP+ 1-oxidoreductase, EC 1.1.1.21, 1.1.1.139
   NADP + L-Lyxitol <=> H+ + NADPH + beta-L-Arabinose  (cytosol)
   Genes: BCPNCO_10105

23. L-Arabitol:NAD+ 1-oxidoreductase, EC 1.1.1.21, 1.1.1.139
   NAD + L-Lyxitol <=> H+ + NADH + alpha-L-Arabinose  (cytosol)
   Genes: BCPNCO_10105

24. L-Arabitol:NADP+ 1-oxidoreductase, EC 1.1.1.21, 1.1.1.139
   NADP + L-Lyxitol <=> H+ + NADPH + alpha-L-Arabinose  (cytosol)
   Genes: BCPNCO_10105

25. Propane-1,2-diol:NAD+ 1-oxidoreductase, EC 1.1.1.21, 1.1.1.139
   NADP + (2S)-propane-1,2-diol <=> H+ + NADPH + L-Lactaldehyde  (cytosol)
   Genes: BCPNCO_10105

26. Propane-1,2-diol:NAD+ 1-oxidoreductase, EC 1.1.1.21, 1.1.1.139
   NADP + (R)-1,2-Propanediol <=> H+ + NADPH + D-Lactaldehyde  (cytosol)
   Genes: BCPNCO_10105

Genes: BCPNCO_10105, BCPNCO_17245, BCPNCO_19285, BCPNCO_19935, BCPNCO_16855, BCPNCO_16860, BCPNCO_17335